One subsystem of AGORA2 Bacillus mycoides CER074, a genome-scale metabolic model of Bacillus mycoides CER074, version 2.01: 17 reactions and 25 genes.

reaction | equation | compartment | EC | gene rule | PMID
4-amino-5-hydroxymethyl-2-methylpyrimidine synthetase | 5-amino-1-(5-phospho-D-ribosyl)imidazole + H2O → 4-Amino-5-hydroxymethyl-2-methylpyrimidine + glycolaldehyde + 0.5 O2 + phosphate | cytosol | - | IEY_RS01740 | -
hydroxymethylpyrimidine kinase (ATP) | 4-Amino-5-hydroxymethyl-2-methylpyrimidine + ATP → 4-Amino-2-methyl-5-phosphomethylpyrimidine + ADP + H+ | cytosol | 2.7.1.49 | IEY_RS23500 | -
phosphomethylpyrimidine kinase | 4-Amino-2-methyl-5-phosphomethylpyrimidine + ATP → 2-Methyl-4-amino-5-hydroxymethylpyrimidine diphosphate + ADP | cytosol | 2.7.4.7 | IEY_RS23500 | -
thiamine-phosphate diphosphorylase | 2-Methyl-4-amino-5-hydroxymethylpyrimidine diphosphate + 4-Methyl-5-(2-phosphoethyl)-thiazole + H+ → Diphosphate + Thiamin monophosphate | cytosol | 2.5.1.3 | IEY_RS25115 | -
thiamine-phosphate kinase | ATP + Thiamin monophosphate → ADP + Thiamine diphosphate | cytosol | 2.7.4.16 | - | -
Thiamin Pyrophosphatase | H2O + Thiamine diphosphate → H+ + phosphate + Thiamin monophosphate | cytosol | 3.6.1.-, 3.6.1.15 | WP_002129280.1 | -
Thiamine-phosphate diphosphorylase | 2-Methyl-4-amino-5-hydroxymethylpyrimidine diphosphate + 4-Methyl-5-[2-(phosphonooxy)ethyl]-1,3-thiazole-2-carboxylate + 2 H+ ⇌ CO2 + Diphosphate + Thiamin monophosphate | cytosol | - | 1053199.3.5164_5.peg | -
4-amino-2-methyl-5-phosphomethylpyrimidine synthetase | 5-amino-1-(5-phospho-D-ribosyl)imidazole + H2O + NAD+ → 4-Amino-2-methyl-5-phosphomethylpyrimidine + 2 Formate + 3 H+ + NADH | cytosol | - | - | -
4-amino-2-methyl-5-phosphomethylpyrimidine synthetase | 5-amino-1-(5-phospho-D-ribosyl)imidazole + S-Adenosyl-L-methionine → 4-Amino-2-methyl-5-phosphomethylpyrimidine + carbon monoxide + 5-Deoxyadenosine + Formate + 2 H+ + L-methionine | cytosol | - | 1053199.3.343_16.peg | -
Glycine oxidase | Glycine + O2 → Hydrogen peroxide + Iminoglycine | cytosol | 1.4.3.19 | 1053199.3.4872.peg | -
Thiazole synthase | 1-deoxy-D-xylulose 5-phosphate + Iminoglycine + Thiocarboxy-[ThiS protein] ⇌ 2-[(2R,5Z)-2-Carboxy-4-methylthiazol-5(2H)-ylidene]ethyl phosphate + 2 H2O + H+ + [ThiS protein] | cytosol | - | 1053199.3.4870.peg | -
Glycine oxidase | Glycine + H2O + O2 → glyoxylate + Hydrogen peroxide + Ammonium | cytosol | 1.4.3.19, 1.4.3.3 | WP_002125332.1 or IEY_RS23520 | -
tRNA uracil 4-sulfurtransferase | Adenylyl-[ThiS protein] + S-sulfanylcysteine-[IscS protein] + NADPH ⇌ AMP + HS-[IscS protein] + NADP+ + Thiocarboxy-[ThiS protein] | cytosol | - | 1053199.3.915_21.peg | -
thiazole phosphate synthesis | ATP + L-cysteine + 1-deoxy-D-xylulose 5-phosphate + L-tyrosine → 4-Hydroxy-benzyl alcohol + 4-Methyl-5-(2-phosphoethyl)-thiazole + L-alanine + AMP + CO2 + H2O + H+ + Diphosphate | cytosol | - | IEY_RS23510 and unknown genes and IEY_RS23505 and IEY_RS23515 and (WP_002015930.1 or WP_002129219.1 or IEY_RS05745 or IEY_RS05570 or WP_002129244.1) | -
Thiamin Pyrophosphokinase (Ec 2.7.6.2) | ATP + Thiamin → AMP + H+ + Thiamine diphosphate | cytosol | 2.7.6.2 | IEY_RS08425 | -
thiaminase | H2O + Thiamin → 4-Amino-5-hydroxymethyl-2-methylpyrimidine + 4-Methyl-5-(2-hydroxyethyl)-thiazole + H+ | cytosol | 3.5.99.2 | IEY_RS14240 or (WP_002128941.1 or IEY_RS07440) | -
hydroxyethylthiazole kinase | 4-Methyl-5-(2-hydroxyethyl)-thiazole + ATP → 4-Methyl-5-(2-phosphoethyl)-thiazole + ADP + H+ | cytosol | 2.7.1.50 | IEY_RS25120 or WP_002124973.1 | -

Genes: IEY_RS01740, 1053199.3.343_16.peg, 1053199.3.4870.peg, 1053199.3.4872.peg, WP_002125332.1, IEY_RS23520, IEY_RS25120, WP_002124973.1, IEY_RS23500, WP_002129280.1, 1053199.3.915_21.peg, IEY_RS23510, IEY_RS23505, IEY_RS23515, WP_002015930.1, WP_002129219.1, IEY_RS05745, IEY_RS05570, WP_002129244.1, IEY_RS08425, IEY_RS14240, WP_002128941.1, IEY_RS07440, IEY_RS25115, 1053199.3.5164_5.peg

Subsystem: Thiamine metabolism